Model Exported from COBRA Toolbox (emilpaulitz/PCM): MetaCyc:stachyose degradation
Organism: an organism or community that the file does not name
5 reactions and 1 gene.

reaction | equation | compartment | EC | gene rule | PMID
UDPG epimerase | UDP-Glucose ⇌ UDP-alpha-D-galactose | chloroplast | 5.1.3.2 | - | -
UDP-glucose:alpha-D-galactose-1-phosphate uridylyltransferase | UDP-Glucose + alpha-D-Galactose 1-phosphate ⇌ UDP-alpha-D-galactose + 2 H+, proton + Glucose 1-phosphate | chloroplast | 2.7.7.12 | - | -
UTP:alpha-D-galactose-1-phosphate uridylyltransferase | Uridine triphosphate + alpha-D-Galactose 1-phosphate ⇌ Diphosphate, Pyrophosphate + UDP-alpha-D-galactose + H+, proton | chloroplast | 2.7.7.10, 2.7.7.64 | - | -
UDPG pyrophosphorylase | Uridine triphosphate + H+, proton + Glucose 1-phosphate ⇌ Diphosphate, Pyrophosphate + UDP-Glucose | chloroplast | 2.7.7.9 | ATIshikawa_3G51210 | -
ATP:alpha-D-galactose 1-phosphotransferase | Adenosine 5-triphosphate + H+, proton + alpha-D-Galactose ⇌ Adenosine 5-diphosphate + alpha-D-Galactose 1-phosphate | chloroplast | 2.7.1.6 | - | -